One subsystem of AGORA2 Campylobacter coli LMG 9853, a genome-scale metabolic model of Campylobacter coli LMG 9853, version 2.01: 3 reactions and 1 gene.

reaction | equation | compartment | EC | gene rule | PMID
7alpha,12alpha-dihydroxy-3-oxochol-4-enoate hydro-lyase | 7alpha,12alpha-Dihydroxy-3-oxochol-4-enoate <-> H2O + 12alpha-Hydroxy-3-oxochola-4,6-dienoate | cytosol | - | WP_002822900.1 | -
Glycodeoxycholate hydrolysis by bile salt hydrolase (EC 3.5.1.24), periplasmatic | Glycodeoxycholic Acid + H2O -> deoxycholic acid + Glycine + H+ | periplasm | - | - | -
Taurodeoxycholate hydrolysis by bile salt hydrolase (EC 3.5.1.24), periplasmatic | H2O + Taurodeoxycholic acid -> deoxycholic acid + Taurine | periplasm | - | - | -

Subsystem: Bile acid metabolism